# Degradation of aromatic compounds - Pyrofollis japonicus
KEGG pathway pare01220
Organism: Pyrofollis japonicus (Prokaryotes > Archaea > Thermoproteota > Pyrofollis)
Projected from a reference pathway through KEGG orthologs, so not all of it need apply to this organism.
Class: Pathway map

Reactions:
  Phenol => 4-Hydroxybenzoate. 4-Hydroxybenzoate <=> Phenol + CO2 (R01238, EC 4.1.1.61). Catalysed by flavin prenyltransferase: PYJP_15380.
